Glycosphingolipid metabolism in Homo sapiens
Subsystem of Generic genome-scale metabolic model of Homo sapiens (WalhoutLab/eFPA), a genome-scale metabolic model of Homo sapiens. It holds 25 reactions and 79 genes.

1. HMR_0787, EC 3.2.1.45
   glucosylceramide pool + H2O → ceramide pool + glucose  (lysosome)
   Genes: GBA1 or SAPCD1

2. HMR_0794, EC 3.1.6.2
   dehydroepiandrosterone sulfate + H2O → dehydroepiandrosterone + H+ + sulfate  (cytosol)
   Genes: STS

3. HMR_0797, EC 3.1.4.12
   H2O + SM pool → ceramide pool + H+ + phosphocholine  (lysosome)
   Genes: SMPD3 or SMPD2 or SMPD4 or SMPD1 or ENPP7

4. Beta-N-Acetylhexosaminidase, EC 3.2.1.52
   globoside + H2O → globotriaosylceramide + N-acetylgalactosamine  (lysosome)
   Genes: HEXB or HEXD or HEXA

5. HMR_0804, EC 3.2.1.52
   globotriaosylceramide + H2O → galactose + LacCer pool  (lysosome)
   Genes: HEXB or HEXD or HEXA

6. HMR_0832, EC 3.2.1.23
   GM1 + H2O → galactose + GM2  (lysosome)
   Genes: LCT and GLB1L and GLB1 and TMPPE

7. HMR 0835
   GM2 + GM2A → GM2A-GM2  (lysosome)
   Genes: GM2A

8. Beta-N-Acetylhexosaminidase, EC 3.2.1.52
   GM2A-GM2 + H2O → GM2A + GM3 + N-acetylgalactosamine  (lysosome)
   Genes: HEXB or HEXD or HEXA

9. HMR_0826, EC 3.2.1.18
   GM3 + H2O → LacCer pool + N-acetylneuraminate  (lysosome)
   Genes: NEU2 or NEU3 or NEU4 or NEU1

10. HMR_0834, EC 3.2.1.18
   H2O + GM4 → D-galactosyl-N-acylsphingosine + H+ + N-acetylneuraminate  (lysosome)
   Genes: NEU2 or TICRR or NEU3 or NEU4 or NEU1

11. HMR_0792, EC 2.8.2.11
   D-galactosyl-N-acylsphingosine + PAPS → H+ + PAP + sulfatide  (lysosome)
   Genes: GAL3ST1

12. HMR_0790, EC 3.1.6.8
   H2O + sulfatide → D-galactosyl-N-acylsphingosine + H+ + sulfate  (lysosome)
   Genes: ARSD or ARSA or ARSL

13. Galactosylceramidase, EC 3.2.1.46
   D-galactosyl-N-acylsphingosine + H2O → ceramide pool + glucose  (lysosome)
   Genes: GALC

14. HMR_0914, EC 3.2.1.46
   H2O + psychosine → galactose + sphingosine  (lysosome)
   Genes: GALC
   Evidence: PMID 8281145

15. HMR_0915, EC 2.8.2.11
   PAPS + psychosine ⇌ H+ + PAP + psychosine sulfate  (cytosol)
   Genes: GAL3ST1
   Evidence: PMID 1330860

16. HMR_0919, EC 2.4.1.45
   ceramide pool + UDP-galactose → D-galactosyl-N-acylsphingosine + H+ + UDP  (cytosol)
   Genes: UGT8
   Evidence: PMID 9125199, 423891

17. HMR_0924, EC 2.4.1.-
   D-galactosyl-N-acylsphingosine + UDP-galactose → digalactosylceramide + H+ + UDP  (cytosol)
   Genes: GLT8D1 or B4GALT7 or PIGV or PIGB or POMGNT1 or B4GALT1 or UGGT2 or GALNTL5 or GALNT7 or B4GALT2 or A4GNT or B4GALT6 or PIGZ or GLT8D2 or B4GALT4 or GCNT7 or STT3A or UGGT1 or B4GALNT3 or PIGM or OGT or GBGT1 or B3GNT7 or B4GALT5 or B4GALT3 or B3GALT2 or B3GALNT2 or POGLUT1 or STT3B or B4GALNT2 or MGAT5B or B3GNT2 or B3GALT1 or FUT9 or POFUT3 or QTGAL or B3GNT4 or B3GNT5 or B3GNT8 or B3GNT3 or FUT7 or B4GALNT4 or B3GALT5 or B3GLCT or ENSG00000189366 or FUT4 or POFUT4 or B3GNT6 or GLT6D1 or MGAT4D or B3GNT9 or ALG1L2
   Evidence: PMID 7930586

18. HMR_0920, EC 2.4.1.45
   ceramide pool + UDP-galactose → D-galactosyl-N-acylsphingosine + H+ + UDP  (Golgi apparatus)
   Genes: UGT8
   Evidence: PMID 9125199, 423891

19. HMR_0925, EC 2.4.1.-
   D-galactosyl-N-acylsphingosine + UDP-galactose → digalactosylceramide + H+ + UDP  (Golgi apparatus)
   Genes: GLT8D1 or B4GALT7 or PIGV or PIGB or POMGNT1 or B4GALT1 or UGGT2 or GALNTL5 or GALNT7 or B4GALT2 or A4GNT or B4GALT6 or PIGZ or GLT8D2 or B4GALT4 or GCNT7 or STT3A or UGGT1 or B4GALNT3 or PIGM or OGT or GBGT1 or B3GNT7 or B4GALT5 or B4GALT3 or B3GALT2 or B3GALNT2 or POGLUT1 or STT3B or B4GALNT2 or MGAT5B or B3GNT2 or B3GALT1 or FUT9 or POFUT3 or QTGAL or B3GNT4 or B3GNT5 or B3GNT8 or B3GNT3 or FUT7 or B4GALNT4 or B3GALT5 or B3GLCT or ENSG00000189366 or FUT4 or POFUT4 or B3GNT6 or GLT6D1 or MGAT4D or B3GNT9 or ALG1L2
   Evidence: PMID 7930586

20. HMR_0921, EC 2.4.1.45
   ceramide pool + UDP-galactose → D-galactosyl-N-acylsphingosine + H+ + UDP  (endoplasmic reticulum)
   Genes: UGT8
   Evidence: PMID 9125199, 423891

21. HMR_0926, EC 2.4.1.-
   glucosylceramide pool + UDP-galactose → H+ + LacCer pool + UDP  (cytosol)
   Genes: GLT8D1 or B4GALT7 or PIGV or PIGB or POMGNT1 or B4GALT1 or UGGT2 or GALNTL5 or GALNT7 or B4GALT2 or A4GNT or B4GALT6 or PIGZ or GLT8D2 or B4GALT4 or GCNT7 or STT3A or UGGT1 or B4GALNT3 or PIGM or OGT or GBGT1 or B3GNT7 or B4GALT5 or B4GALT3 or B3GALT2 or B3GALNT2 or POGLUT1 or STT3B or B4GALNT2 or MGAT5B or B3GNT2 or B3GALT1 or FUT9 or POFUT3 or QTGAL or B3GNT4 or B3GNT5 or B3GNT8 or B3GNT3 or FUT7 or B4GALNT4 or B3GALT5 or B3GLCT or ENSG00000189366 or FUT4 or POFUT4 or B3GNT6 or GLT6D1 or MGAT4D or B3GNT9 or ALG1L2
   Evidence: PMID 11172001

22. N-Acylsphingosine Galactosyltransferase, EC 2.4.1.47
   UDP-galactose + ceramide pool → H+ + UDP + D-galactosyl-N-acylsphingosine  (extracellular)
   Evidence: PMID 423891, 9125199

23. N-Acylsphingosine Galactosyltransferase, EC 2.4.1.47
   UDP-galactose + ceramide pool → H+ + UDP + D-galactosyl-N-acylsphingosine  (nucleus)
   Evidence: PMID 423891, 9125199

24. Galactosylceramide Sulfotransferase, EC 2.8.2.11
   PAPS + psychosine → H+ + PAP + psychosine sulfate  (Golgi apparatus)
   Genes: GAL3ST1
   Evidence: PMID 1330860

25. Galactosylceramide Sulfotransferase, EC 2.8.2.11
   PAPS + Galactosyl Glucosyl Ceramide → PAP + lactosylceramide sulfate  (Golgi apparatus)
   Genes: GAL3ST1
   Evidence: PMID 1330860